Geraniol degradation in Salmonella enterica subsp enterica serovar Agona str 53 F 08
Subsystem of AGORA2 Salmonella enterica subsp enterica serovar Agona str 53 F 08, a genome-scale metabolic model of Salmonella enterica subsp enterica serovar Agona str 53 F 08, version 2.01. It holds 4 reactions and 9 genes.

1. geranyl-diphosphate diphosphate-lyase [(3R)-linalool-forming] (GDPDPL)
   Geranyl diphosphate + H2O <=> (3R)-Linalool + Diphosphate  (cytosol)
   Genes: SA53_RS19275 or WP_000424187.1

2. geranial:NAD+ oxidoreductase (GRNLOR)
   H2O + NAD+ + trans-Citral <=> Geranic acid + 2 H+ + NADH  (cytosol)
   Genes: SA53_RS13980 or WP_001289141.1 or WP_000799940.1

3. 3-hydroxy-5-methylhex-4-enoyl-CoA:NAD+ oxidoreductase (HMHOR)
   3-Hydroxy-5-methylhex-4-enoyl-CoA + NAD+ <=> 5-Methyl-3-oxo-4-hexenoyl-CoA + H+ + NADH  (cytosol)
   Genes: SA53_RS07725 or SA53_RS23820

4. 3-hydroxy-3-(4-methylpent-3-en-1-yl)glutaryl-CoA acetate-lyase (HMPGCOAAL)
   3-Hydroxy-3-(4-methylpent-3-en-1-yl)glutaryl-CoA <=> 7-Methyl-3-oxo-6-octenoyl-CoA + Acetate  (cytosol)
   Genes: WP_001029668.1 or SA53_RS23740